Miscellaneous in Proteus mirabilis ATCC 29906
Subsystem of AGORA 1.03 Proteus mirabilis ATCC 29906, a genome-scale metabolic model of Proteus mirabilis ATCC 29906. It holds 3 reactions and 2 genes.

1. Carboxylic Acid Dissociation (H2CO3D)
   carbon dioxide + Water ⇌ proton + Bicarbonate  (cytosol)
   Genes: g.2021.peg.179

2. Inorganic Triphosphatase (PPA2), EC 3.6.1.25
   Water + triphosphate(5-) → proton + hydrogenphosphate + Diphosphate  (cytosol)

3. Peroxidase (Multiple Substrates) (PRDX), EC 1.11.1.21, 1.11.1.6, 1.11.1.7
   Hydrogen peroxide + methanol → formaldehyde + 2 Water  (cytosol)
   Genes: g.2021.peg.3260